Alanine, aspartate and glutamate metabolism in an organism or community that the file does not name
Subsystem of bin20.mdl (vicru93/Community-scale-metabolic-modelling-in-AD), a genome-scale metabolic model of an organism or community that the file does not name. It holds 16 reactions and 59 genes.
The model file names no subsystems; reactions are grouped by the subsystem or pathway that their identifiers have in BiGG, VMH, KEGG or MetaCyc, so a group may be only a fragment of its pathway.

1. Carbon-dioxide:ammonia ligase (ADP-forming,carbamate-phosphorylating) (rxn00113_c0), EC 6.3.4.16
   H2O + 2 ATP + CO2 + NH3 => 2 ADP + Phosphate + 3 H+ + Carbamoylphosphate  (cytosol)
   Genes: Petrimonas_sp002356435.CDS.1785_mRNA and Petrimonas_sp002356435.CDS.1785

2. (S)-1-pyrroline-5-carboxylate:NADP+ oxidoreductase (rxn00504_c0), EC 1.5.1.12
   2 H2O + NADP + 1-Pyrroline-5-carboxylate <=> NADPH + L-Glutamate + H+  (cytosol)
   Genes: Petrimonas_sp002356435.CDS.2350

3. L-glutamine:D-fructose-6-phosphate isomerase (deaminating) (rxn00555_c0), EC 2.6.1.16
   L-Glutamine + D-fructose-6-phosphate <=> L-Glutamate + D-Glucosamine phosphate  (cytosol)
   Genes: Petrimonas_sp002356435.CDS.698 and Petrimonas_sp002356435.CDS.698_mRNA

4. L-Glutamate:ammonia ligase (ADP-forming) (rxn00187_c0), EC 6.3.1.2
   ATP + NH3 + L-Glutamate => ADP + Phosphate + L-Glutamine + H+  (cytosol)
   Genes: Petrimonas_sp002356435.CDS.307 and Petrimonas_sp002356435.CDS.1580_mRNA and Petrimonas_sp002356435.CDS.307_mRNA and Petrimonas_sp002356435.CDS.1580

5. L-aspartate:L-glutamine amido-ligase (AMP-forming) (rxn00416_c0), EC 6.3.5.4
   H2O + ATP + L-Aspartate + L-Glutamine => PPi + AMP + L-Glutamate + 2 H+ + L-Asparagine  (cytosol)
   Genes: Petrimonas_sp002356435.CDS.1784 and Petrimonas_sp002356435.CDS.2163_mRNA and Petrimonas_sp002356435.CDS.1784_mRNA and Petrimonas_sp002356435.CDS.2163

6. L-Glutamate:NADP+ oxidoreductase (deaminating) (rxn00184_c0), EC 1.4.1.3, 1.4.1.4
   H2O + NADP + L-Glutamate <=> NADPH + NH3 + 2-Oxoglutarate + H+  (cytosol)
   Genes: (Petrimonas_sp002356435.CDS.751 and Petrimonas_sp002356435.CDS.1642_mRNA and Petrimonas_sp002356435.CDS.996_mRNA and Petrimonas_sp002356435.CDS.996 and Petrimonas_sp002356435.CDS.1642 and Petrimonas_sp002356435.CDS.751_mRNA) or (Petrimonas_sp002356435.CDS.2164 and Petrimonas_sp002356435.CDS.2164_mRNA) or (Petrimonas_sp002356435.CDS.1522 and Petrimonas_sp002356435.CDS.2165_mRNA and Petrimonas_sp002356435.CDS.2166 and Petrimonas_sp002356435.CDS.2166_mRNA and Petrimonas_sp002356435.CDS.747 and Petrimonas_sp002356435.CDS.747_mRNA and Petrimonas_sp002356435.CDS.2165 and Petrimonas_sp002356435.CDS.1522_mRNA)

7. L-Aspartate:2-oxoglutarate aminotransferase (rxn00260_c0), EC 2.6.1.1
   2-Oxoglutarate + L-Aspartate <=> L-Glutamate + Oxaloacetate  (cytosol)
   Genes: (Petrimonas_sp002356435.CDS.1088 and Petrimonas_sp002356435.CDS.1912 and Petrimonas_sp002356435.CDS.2187_mRNA and Petrimonas_sp002356435.CDS.1912_mRNA and Petrimonas_sp002356435.CDS.2187 and Petrimonas_sp002356435.CDS.1622 and Petrimonas_sp002356435.CDS.1622_mRNA) or Petrimonas_sp002356435.CDS.1088

8. L-Glutamate:NADP+ oxidoreductase (transaminating) (rxn00085_c0), EC 1.4.1.13
   NADP + 2 L-Glutamate <=> NADPH + 2-Oxoglutarate + L-Glutamine + H+  (cytosol)
   Genes: Petrimonas_sp002356435.CDS.2164_mRNA and Petrimonas_sp002356435.CDS.1522 and Petrimonas_sp002356435.CDS.2165_mRNA and Petrimonas_sp002356435.CDS.2166 and Petrimonas_sp002356435.CDS.2166_mRNA and Petrimonas_sp002356435.CDS.747 and Petrimonas_sp002356435.CDS.747_mRNA and Petrimonas_sp002356435.CDS.2164 and Petrimonas_sp002356435.CDS.2165 and Petrimonas_sp002356435.CDS.1522_mRNA

9. L-Glutamine amidohydrolase (rxn00189_c0), EC 3.5.1.38, 6.3.5.5, 6.3.5.4, 3.5.1.2
   H2O + L-Glutamine => NH3 + L-Glutamate  (cytosol)
   Genes: Petrimonas_sp002356435.CDS.422_mRNA and Petrimonas_sp002356435.CDS.1021 and Petrimonas_sp002356435.CDS.6 and Petrimonas_sp002356435.CDS.422 and Petrimonas_sp002356435.CDS.280 and Petrimonas_sp002356435.CDS.1786 and Petrimonas_sp002356435.CDS.280_mRNA and Petrimonas_sp002356435.CDS.1786_mRNA and Petrimonas_sp002356435.CDS.1021_mRNA

10. L-Asparagine amidohydrolase (rxn00342_c0), EC 3.5.1.38, 3.5.1.1
   H2O + L-Asparagine => NH3 + L-Aspartate  (cytosol)
   Genes: Petrimonas_sp002356435.CDS.230 and Petrimonas_sp002356435.CDS.230_mRNA

11. L-Aspartic acid:oxygen oxidoreductase (deaminating) (rxn00262_c0), EC 1.4.3.2, 1.4.3.16
   H2O + O2 + L-Aspartate => NH3 + H2O2 + Oxaloacetate  (cytosol)
   Genes: Petrimonas_sp002356435.CDS.2194_mRNA and Petrimonas_sp002356435.CDS.2194

12. L-Aspartate:ammonia ligase (AMP-forming) (rxn00340_c0), EC 6.3.5.4, 6.3.1.1
   ATP + NH3 + L-Aspartate => PPi + AMP + 2 H+ + L-Asparagine  (cytosol)
   Genes: Petrimonas_sp002356435.CDS.1330_mRNA and Petrimonas_sp002356435.CDS.1075_mRNA and Petrimonas_sp002356435.CDS.1330 and Petrimonas_sp002356435.CDS.1074 and Petrimonas_sp002356435.CDS.1075 and Petrimonas_sp002356435.CDS.1074_mRNA

13. L-Aspartate ammonia-lyase (rxn00347_c0), EC 3.5.1.38, 4.3.1.1
   L-Aspartate <=> NH3 + Fumarate  (cytosol)
   Genes: Petrimonas_sp002356435.CDS.2583 and Petrimonas_sp002356435.CDS.2583_mRNA

14. 2-(Nomega-L-arginino)succinate arginine-lyase (fumarate-forming) (rxn00802_c0), EC 4.3.2.1
   L-Argininosuccinate <=> L-Arginine + Fumarate  (cytosol)
   Genes: Petrimonas_sp002356435.CDS.1570 and Petrimonas_sp002356435.CDS.1570_mRNA

15. L-Citrulline:L-aspartate ligase (AMP-forming) (rxn01434_c0), EC 6.3.4.5
   ATP + L-Aspartate + Citrulline => PPi + AMP + 2 H+ + L-Argininosuccinate  (cytosol)

16. L-Alanine:NAD+ oxidoreductase (deaminating) (rxn00278_c0), EC 1.4.1.1
   NADH + NH3 + Pyruvate + H+ => H2O + NAD + L-Alanine  (cytosol)